# Tryptophan metabolism - Escherichia coli LY180
KEGG pathway ecol00380
Organism: Escherichia coli LY180 (Prokaryotes > Bacteria > Enterobacteria > Escherichia)
Genes are placed on KEGG's reference pathway by orthology. The organism may not use every step.
Class: Metabolism > Amino acid metabolism

Reactions:
* L-Tryptophan => Indole. L-Tryptophan + H2O <=> Indole + Pyruvate + Ammonia (R00673, EC 4.1.99.1). Catalysed by tryptophanase: tnaA (LY180_19205).
* 3-Hydroxyanthranilate => Cinnavalininate. 2 3-Hydroxyanthranilate + 4 Oxygen <=> Cinnavalininate + 2 Superoxide + 2 Hydrogen peroxide + 2 H+ (R02670, EC 1.11.1.21, 1.11.1.6). Catalysed by catalase: katE (LY180_09015); catalase-peroxidase: LY180_20690.
* 2-Oxoadipate => Glutaryl-CoA. 2-Oxoadipate + CoA + NAD+ <=> Glutaryl-CoA + CO2 + NADH + H+ (R01933, EC 1.2.1.-). Catalysed by dihydrolipoyl dehydrogenase: LY180_00560; 2-oxoglutarate dehydrogenase E2 component (dihydrolipoamide succinyltransferase): LY180_03835.
* Crotonoyl-CoA => (S)-3-Hydroxybutanoyl-CoA. (S)-3-Hydroxybutanoyl-CoA <=> Crotonoyl-CoA + H2O (R03026, EC 4.2.1.17). Catalysed by enoyl-CoA hydratase: LY180_07285; 3-hydroxyacyl-CoA dehydrogenase / enoyl-CoA hydratase / 3-hydroxybutyryl-CoA epimerase: fadJ (LY180_12120); 3-hydroxyacyl-CoA dehydrogenase / enoyl-CoA hydratase / 3-hydroxybutyryl-CoA epimerase / enoyl-CoA isomerase: fadB (LY180_19920).
* (S)-3-Hydroxybutanoyl-CoA => Acetoacetyl-CoA. (S)-3-Hydroxybutanoyl-CoA + NAD+ <=> Acetoacetyl-CoA + NADH + H+ (R01975, EC 1.1.1.35). Catalysed by 3-hydroxyacyl-CoA dehydrogenase / enoyl-CoA hydratase / 3-hydroxybutyryl-CoA epimerase: fadJ; 3-hydroxyacyl-CoA dehydrogenase / enoyl-CoA hydratase / 3-hydroxybutyryl-CoA epimerase / enoyl-CoA isomerase: fadB.
* Acetoacetyl-CoA => Acetyl-CoA. 2 Acetyl-CoA <=> CoA + Acetoacetyl-CoA (R00238, EC 2.3.1.9). Catalysed by acetyl-CoA C-acetyltransferase: LY180_14600.
